Cardiolipin Biosynthesis CL(20:0/20:1(13Z)/20:1(13Z)/22:0) (SMP0082189, PW083205)

Organism: Arabidopsis thaliana
Category: Metabolite Pathway / Metabolic

Description
Cardiolipin (CL) is an important component of the inner mitochondrial membrane, and it is essential for the optimal function of numerous enzymes that are involved in mitochondrial energy metabolism (Wikipedia). Cardiolipin biosynthesis occurs mainly in the mitochondria. All membrane-localized enzymes are coloured dark green in the image. First, dihydroxyacetone phosphate (or glycerone phosphate) from glycolysis is used by the chloroplastic enzyme glycerol-3-phosphate dehydrogenase [NAD(+)] to synthesize sn-glycerol 3-phosphate. Second, the mitochondrial enzyme glycerol-3-phosphate acyltransferase esterifies an acyl-group to the sn-1 position of sn-glycerol 3-phosphate to form 1-acyl-sn-glycerol 3-phosphate (lysophosphatidic acid or LPA). Third, the enzyme 1-acyl-sn-glycerol-3-phosphate acyltransferase converts LPA into phosphatidic acid (PA or 1,2-diacyl-sn-glycerol 3-phosphate) by esterifying an acyl-group to the sn-2 position of the glycerol backbone. PA is then transferred to the inner mitochondrial membrane to continue cardiolipin synthesis. Fourth, magnesium-dependent phosphatidate cytidylyltransferase catalyzes the conversion of PA into CDP-diacylglycerol. Fifth, CDP-diacylglycerol--glycerol-3-phosphate 3-phosphatidyltransferase synthesizes phosphatidylglycerophosphate (PGP). Sixth, phosphatidylglycerophosphatase and protein-tyrosine phosphatase dephosphorylates PGP to form phosphatidylglycerol (PG). Last, cardiolipin synthase catalyzes the synthesis of cardiolipin by transferring a phosphatidyl group from a second CDP-diacylglycerol to PG. It requires a divalent metal cation cofactor.

Reactions and transport
1. NADH + Dihydroxyacetone phosphate + Hydrogen Ion => NAD + Glycerol 3-phosphate; enzyme: Glycerol-3-phosphate dehydrogenase [NAD(+)], chloroplastic (DHAPRD)
2. Eicosanoyl-CoA + Glycerol 3-phosphate => Coenzyme A + LPA(20:0/0:0); enzyme: glycerol-3-phosphate acyltransferase 1 (GPAT1)
3. Paullinoyl-CoA + LPA(20:0/0:0) => Coenzyme A + PA(20:0/20:1(13Z)); enzyme: 1-acyl-sn-glycerol-3-phosphate acyltransferase 3 (LPAT3)
4. Transport: PA(20:0/20:1(13Z)) [Mitochondrial Outer Membrane] => PA(20:0/20:1(13Z)) [Mitochondrial Inner Membrane]
5. Cytidine triphosphate + PA(20:0/20:1(13Z)) => CDP-DG(20:0/20:1(13Z)) + Pyrophosphate; enzyme: Phosphatidate cytidylyltransferase 1 (CDS1); EC 2.7.7.41
6. CDP-DG(20:0/20:1(13Z)) + Glycerol 3-phosphate => Cytidine monophosphate + PGP(20:0/20:1(13Z)); enzyme: CDP-diacylglycerol--glycerol-3-phosphate 3-phosphatidyltransferase 1, chloroplastic (PGP1); EC 2.7.8.5
7. Water + PGP(20:0/20:1(13Z)) => PG(20:0/20:1(13Z)) + Phosphate; enzyme: Putative dual specificity protein phosphatase DSP8 (AT2G35680)
8. PG(20:0/20:1(13Z)) + CDP-DG(20:1(13Z)/22:0) => Cytidine monophosphate + CL(20:0/20:1(13Z)/20:1(13Z)/22:0); enzyme: Cardiolipin synthase (CMP-forming), mitochondrial (CLS)

Linked pathways
Glycolysis via Dihydroxyacetone phosphate

Proteins
Cardiolipin synthase (CMP-forming), mitochondrial (CLS, Q93YW7); Phosphatidate cytidylyltransferase 1 (CDS1, O04928); 1-acyl-sn-glycerol-3-phosphate acyltransferase 3 (LPAT3, Q9SYC8); Putative dual specificity protein phosphatase DSP8 (AT2G35680, Q9ZQP1); glycerol-3-phosphate acyltransferase 1 (GPAT1, Q9SHJ5); CDP-diacylglycerol--glycerol-3-phosphate 3-phosphatidyltransferase 1, chloroplastic (PGP1, O80952); Glycerol-3-phosphate dehydrogenase [NAD(+)] 1, chloroplastic (DHAPRD, Q9SCX9)

Metabolites
CDP-DG(20:0/20:1(13Z)); CDP-DG(20:1(13Z)/22:0); CL(20:0/20:1(13Z)/20:1(13Z)/22:0); Coenzyme A; Cytidine monophosphate; Cytidine triphosphate; Dihydroxyacetone phosphate; Eicosanoyl-CoA; Glycerol 3-phosphate; Hydrogen Ion; LPA(20:0/0:0); NAD; NADH; PA(20:0/20:1(13Z)); PG(20:0/20:1(13Z)); PGP(20:0/20:1(13Z)); Paullinoyl-CoA; Phosphate; Pyrophosphate; Water

References
PMID 22409430, PMID 22303259, PMID 9628582, PMID 27862469, PMID 14593172, PMID 12897259, PMID 11130712, PMID 14993207, PMID 9085581, PMID 12068104, PMID 10617197